One subsystem of AGORA 1.03 Ureibacillus thermosphaericus str. Thermo-BF, a genome-scale metabolic model of Ureibacillus thermosphaericus str. Thermo-BF: 25 reactions and 24 genes.

1. Aconitase, EC 4.2.1.3
   Citrate <=> Isocitrate  (cytosol)
   Genes: 1160707.3.peg.1288

2. aconitase (half-reaction B, Isocitrate hydro-lyase), EC 4.2.1.3
   cis-Aconitate + H2O <=> Isocitrate  (cytosol)
   Genes: g.24961.CDS.1432 and g.24961.CDS.1432

3. Isocitrate Dehydrogenase (NADP)
   Isocitrate + NADP+ => 2-Oxoglutarate + CO2 + NADPH  (cytosol)
   Genes: 1160707.3.peg.382

4. 2-oxoglutarate synthase (rev)
   CO2 + Reduced ferredoxin + Succinyl-CoA <=> 2-Oxoglutarate + CoA + Oxidized ferredoxin + H+  (cytosol)
   Genes: 1160707.3.peg.87 or 1160707.3.peg.88

5. 2-oxoglutarate dehydrogenase
   2-Oxoglutarate + H+ + Thiamine diphosphate => 3-Carboxy-1-hydroxypropyl-ThPP + CO2  (cytosol)
   Genes: g.24961.CDS.2724

6. 3-Carboxy-1-hydroxypropyl-ThPP:lipoamide
   3-Carboxy-1-hydroxypropyl-ThPP + lipoamide <=> S-Succinyldihydrolipoamide + Thiamine diphosphate  (cytosol)
   Genes: g.24961.CDS.2724

7. Isocitrate lyase, EC 4.1.3.1
   Isocitrate => glyoxylate + Succinate  (cytosol)
   Genes: 1160707.3.peg.810

8. succinate dehydrogenase, EC 1.3.5.1
   FAD + Succinate <=> FADH2 + Fumarate  (cytosol)
   Genes: g.24961.CDS.368 and g.24961.CDS.925 and g.24961.CDS.447

9. fumarate reductase
   Fumarate + Menaquinol 8 => Menaquinone 8 + Succinate  (cytosol)
   Genes: 1160707.3.peg.440 and 1160707.3.peg.441 and 1160707.3.peg.442

10. Malate dehydrogenase (menaquinone 8 as acceptor)
   (S)-malate(2-) + Menaquinone 8 => Menaquinol 8 + Oxaloacetate  (cytosol)
   Genes: 1160707.3.peg.1662

11. Malate Dehydrogenase, EC 1.1.1.299, 1.1.1.37
   (S)-malate(2-) + NAD+ <=> H+ + NADH + Oxaloacetate  (cytosol)
   Genes: 1160707.3.peg.383

12. ITP oxaloacetate carboxy lyase adding ITP phosphoenolpyruvate forming, irreversible
   ITP(3-) + Oxaloacetate => CO2 + IDP(3-) + Phosphoenolpyruvate  (cytosol)
   Genes: g.24961.CDS.218

13. phosphoenolpyruvate carboxykinase
   ATP + Oxaloacetate <=> ADP + CO2 + Phosphoenolpyruvate  (cytosol)
   Genes: 1160707.3.peg.293

14. Oxaloacetate synthase, reversible
   Citrate + CoA + H+ <=> Acetyl-CoA + H2O + Oxaloacetate  (cytosol)
   Genes: 1160707.3.peg.381

15. succinate dehydrogenase (irreversible) (menaquinone8)
   Menaquinone 8 + Succinate => Fumarate + Menaquinol 8  (cytosol)
   Genes: 1160707.3.peg.441 and 1160707.3.peg.442

16. fumarate reductase, EC 1.3.99.1
   2-Demethylmenaquinol 8 + Fumarate => 2-Demethylmenaquinone 8 + Succinate  (cytosol)
   Genes: 1160707.3.peg.440 and 1160707.3.peg.441 and 1160707.3.peg.442

17. succinate dehydrogenase (irreversible)
   Ubiquinone-8 + Succinate => Fumarate + Ubiquinol-8  (cytosol)
   Genes: 1160707.3.peg.441 and 1160707.3.peg.442

18. fumarate reductase
   Fumarate + Ubiquinol-8 => Ubiquinone-8 + Succinate  (cytosol)

19. succinyl-CoA synthetase (ADP-forming), EC 6.2.1.5
   ATP + CoA + Succinate <=> ADP + phosphate + Succinyl-CoA  (cytosol)
   Genes: 1160707.3.peg.668 or 1160707.3.peg.669

20. succinyl-CoA:enzyme N6-(dihydrolipoyl)lysine S-succinyltransferase, irreversible
   dihydrolipoamide + Succinyl-CoA => S-Succinyldihydrolipoamide + CoA  (cytosol)
   Genes: g.24961.CDS.2540

21. Fumarase, EC 4.2.1.2
   Fumarate + H2O <=> (S)-malate(2-)  (cytosol)
   Genes: 1160707.3.peg.1118 or 1160707.3.peg.842

22. (S)-Malate:FAD oxidoreductase, irreversible
   FAD + (S)-malate(2-) => FADH2 + Oxaloacetate  (cytosol)
   Genes: g.24961.CDS.1300

23. Malate dehydrogenase (ubiquinone 8 as acceptor)
   (S)-malate(2-) + Ubiquinone-8 => Oxaloacetate + Ubiquinol-8  (cytosol)
   Genes: 1160707.3.peg.1662

24. aconitase (half-reaction A, Citrate hydro-lyase), EC 4.2.1.3
   Citrate <=> cis-Aconitate + H2O  (cytosol)
   Genes: g.24961.CDS.1432 and g.24961.CDS.1432

25. succinate dehyrdogenase
   FADH2 + Ubiquinone-8 <=> FAD + Ubiquinol-8  (cytosol)
   Genes: (g.24961.CDS.447 and g.24961.CDS.368) or g.24961.CDS.925

Genes: g.24961.CDS.2724, 1160707.3.peg.1288, g.24961.CDS.1432, 1160707.3.peg.440, 1160707.3.peg.441, 1160707.3.peg.442, 1160707.3.peg.1118, 1160707.3.peg.842, 1160707.3.peg.382, 1160707.3.peg.810, g.24961.CDS.1300, 1160707.3.peg.383, 1160707.3.peg.1662, g.24961.CDS.218, 1160707.3.peg.381, 1160707.3.peg.87, 1160707.3.peg.88, 1160707.3.peg.293, g.24961.CDS.368, g.24961.CDS.925, g.24961.CDS.447, 1160707.3.peg.668, 1160707.3.peg.669, g.24961.CDS.2540

Subsystem: Citric acid cycle